Sulfur cycle - Deinococcus radiodurans
KEGG pathway dra01320
Organism: Deinococcus radiodurans (Prokaryotes > Bacteria > Deinococcota > Deinococcus)
Projected from a reference pathway through KEGG orthologs, so not all of it need apply to this organism.
Class: Pathway map

Assimilatory sulfate reduction, sulfate => H2S (module M00176, complete in this genome):
Step 1: Sulfate => Adenylyl sulfate. ATP + Sulfate <=> Diphosphate + Adenylyl sulfate (R00529, EC 2.7.7.4). Catalysed by sulfate adenylyltransferase: sat (DR_A0016).
Step 2: Adenylyl sulfate => 3'-Phosphoadenylyl sulfate. ATP + Adenylyl sulfate <=> ADP + 3'-Phosphoadenylyl sulfate (R00509, EC 2.7.1.25). Catalysed by adenylylsulfate kinase: DR_A0014.
Step 3: 3'-Phosphoadenylyl sulfate => Sulfite. Thioredoxin + 3'-Phosphoadenylyl sulfate <=> Thioredoxin disulfide + Sulfite + Adenosine 3',5'-bisphosphate (R02021, EC 1.8.4.8). Catalysed by phosphoadenosine phosphosulfate reductase: DR_A0015.
Step 4: Sulfite => Hydrogen sulfide. Hydrogen sulfide + 6 Oxidized ferredoxin + 3 H2O <=> Sulfite + 6 Reduced ferredoxin + 6 H+ (R00859, EC 1.8.7.1). Catalysed by sulfite reductase (ferredoxin): DR_A0013.

Further reactions:
- Hydrogen sulfide => L-Cysteine. O-Acetyl-L-serine + Hydrogen sulfide <=> L-Cysteine + Acetate (R00897, EC 2.5.1.47). Catalysed by cysteine synthase: DR_0789.

Modules complete in this genome:
- Assimilatory sulfate reduction, sulfate => H2S (M00176)
